One subsystem of E. coli iAF1260 (cslavenc/allofbiologyateth), a genome-scale metabolic model of Escherichia coli str. K-12 substr. MG1655: 39 reactions and 25 genes.

1. _1,4-alpha-D-glucan transport via diffusion (extracellular to periplasm) irreversible, EC 2.4.1.161
   1,4-alpha-D-glucan [extraorganism] -> 1,4-alpha-D-glucan [periplasm]
   Genes: lamB

2. N-acetylneuraminate transport via diffusion (extracellular to periplasm)
   N-Acetylneuraminate [extraorganism] <-> N-Acetylneuraminate [periplasm]
   Genes: (nanC) or (ompC) or (ompF)

3. adenosine transport via diffusion (extracellular to periplasm)
   Adenosine [extraorganism] <-> Adenosine [periplasm]
   Genes: tsx

4. Adenosylcobalimin transport via ton system (extermal)
   Adenosylcobalamin [extraorganism] + H+ [periplasm] -> Adenosylcobalamin [periplasm] + H+ [cytosol]
   Genes: (exbD and exbB and tonB) and (btuB)

5. aerobactin secretion (to extracellular)
   aerobactin minus Fe3 [periplasm] + H+ [periplasm] -> aerobactin minus Fe3 [extraorganism] + H+ [cytosol]

6. aerobactin transport via ton system (extracellular)
   Aerobactin [extraorganism] + H+ [periplasm] -> Aerobactin [periplasm] + H+ [cytosol]

7. Cobinamide transport via ton system (extermal)
   Cobinamide [extraorganism] + H+ [periplasm] -> Cobinamide [periplasm] + H+ [cytosol]
   Genes: (exbD and exbB and tonB) and (btuB)

8. Cob(1)alamin transport via ton system (extermal)
   Cob(I)alamin [extraorganism] + H+ [periplasm] -> Cob(I)alamin [periplasm] + H+ [cytosol]
   Genes: (exbD and exbB and tonB) and (btuB)

9. Coprogen transport via ton system (extracellular)
   coprogen [extraorganism] + H+ [periplasm] -> coprogen [periplasm] + H+ [cytosol]
   Genes: (exbD and exbB and tonB) and (fhuE)

10. copper transport out via proton antiport
   Cu+ [cytosol] + H+ [extraorganism] -> Cu+ [extraorganism] + H+ [cytosol]
   Genes: cusB and cusC and cusA and cusF

11. deoxyadenosine transport via diffusion (extracellular to periplasm)
   Deoxyadenosine [extraorganism] <-> Deoxyadenosine [periplasm]
   Genes: tsx

12. deoxycytidine transport via diffusion (extracellular to periplasm)
   Deoxycytidine [extraorganism] <-> Deoxycytidine [periplasm]
   Genes: tsx

13. Fatty acid (dodecanoate) transport via facilitated irreversible diffusion (extracellular to periplasm)
   Dodecanoate (n-C12:0) [extraorganism] -> Dodecanoate (n-C12:0) [periplasm]
   Genes: fadL

14. deoxyuridine transport via diffusion (extracellular to periplasm)
   Deoxyuridine [extraorganism] <-> Deoxyuridine [periplasm]
   Genes: tsx

15. ferric-dicitrate transport via ton system (extracellular)
   Fe(III)dicitrate [extraorganism] + H+ [periplasm] -> Fe(III)dicitrate [periplasm] + H+ [cytosol]
   Genes: (fecA) and (exbD and exbB and tonB)

16. ferric 2,3-dihydroxybenzoylserine transport via ton system (extracellular)
   ferric 2,3-dihydroxybenzoylserine [extraorganism] + H+ [periplasm] -> ferric 2,3-dihydroxybenzoylserine [periplasm] + H+ [cytosol]
   Genes: (exbD and exbB and tonB) and (fiu) or (exbD and exbB and tonB) and (cirA)

17. Fe(III)hydroxamine transport via ton system (extracellular)
   Fe(III)hydroxamate [extraorganism] + H+ [periplasm] -> Fe(III)hydroxamate [periplasm] + H+ [cytosol]
   Genes: (exbD and exbB and tonB) and (fhuA)

18. ferrichrome transport via ton system (extracellular)
   Ferrichrome [extraorganism] + H+ [periplasm] -> Ferrichrome [periplasm] + H+ [cytosol]
   Genes: (exbD and exbB and tonB) and (fhuA)

19. Fe-enterobactin transport via ton system (extracellular)
   Fe-enterobactin [extraorganism] + H+ [periplasm] -> Fe-enterobactin [periplasm] + H+ [cytosol]
   Genes: (exbD and exbB and tonB) and (fepA)

20. ferroxamine transport via ton system (extracellular)
   ferroxamine [extraorganism] + H+ [periplasm] -> ferroxamine [periplasm] + H+ [cytosol]
   Genes: (exbD and exbB and tonB) and (fhuA)

21. D-glucose transport via diffusion (extracellular to periplasm) irreversible
   D-Glucose [extraorganism] -> D-Glucose [periplasm]
   Genes: lamB

22. Guanine transport via diffusion (extracellular to periplasm)
   Guanine [extraorganism] <-> Guanine [periplasm]
   Genes: tsx

23. H2O transport via diffusion (extracellular to periplasm)
   H2O [extraorganism] <-> H2O [periplasm]
   Genes: (phoE) or (ompN) or (ompL) or (ompG) or (ompA) or (ompF) or (spontaneous) or (ompC)

24. Hexadecanoate transport via facilitated irreversible diffusion (extracellular to periplasm)
   Hexadecanoate (n-C16:0) [extraorganism] -> Hexadecanoate (n-C16:0) [periplasm]
   Genes: fadL

25. Hexadecenoate transport via facilitated irreversible diffusion (extracellular to periplasm)
   Hexadecenoate (n-C16:1) [extraorganism] -> Hexadecenoate (n-C16:1) [periplasm]
   Genes: fadL

26. inosine transport via diffusion (extracellular to periplasm)
   Inosine [extraorganism] <-> Inosine [periplasm]
   Genes: tsx

27. KDO(2)-lipid IV A transport via vector (periplasm to extracellular)
   KDO(2)-lipid IV(A) [periplasm] -> KDO(2)-lipid IV(A) [extraorganism]

28. maltohexaose transport via diffusion (extracellular to periplasm) irreversible
   Maltohexaose [extraorganism] -> Maltohexaose [periplasm]
   Genes: lamB

29. maltopentaoseMaltotriose transport via diffusion (extracellular to periplasm) irreversible
   Maltopentaose [extraorganism] -> Maltopentaose [periplasm]
   Genes: lamB

30. Maltotriose transport via diffusion (extracellular to periplasm) irreversible
   Maltotriose [extraorganism] -> Maltotriose [periplasm]
   Genes: lamB

31. maltotetraoseMaltotriose transport via diffusion (extracellular to periplasm) irreversible
   Maltotetraose [extraorganism] -> Maltotetraose [periplasm]
   Genes: lamB

32. maltoseMaltotriose transport via diffusion (extracellular to periplasm) irreversible
   Maltose [extraorganism] -> Maltose [periplasm]
   Genes: lamB

33. myo-inositol phosphate transport via diffusion (extracellular to periplasm)
   myo-Inositol hexakisphosphate [extraorganism] -> myo-Inositol hexakisphosphate [periplasm]

34. Octadecanoate transport via facilitated irreversible diffusion (extracellular to periplasm)
   octadecanoate (n-C18:0) [extraorganism] -> octadecanoate (n-C18:0) [periplasm]
   Genes: fadL

35. Octadecenoate (n-C18:1) transport via facilitated irreversible diffusion (extracellular to periplasm)
   octadecenoate (n-C18:1) [extraorganism] -> octadecenoate (n-C18:1) [periplasm]
   Genes: fadL

36. protoheme transport irreversible out via diffusion (periplasm to extracellular)
   Protoheme [periplasm] -> Protoheme [extraorganism]

37. Tetradecanoate transport via facilitated irreversible diffusion (extracellular to periplasm)
   tetradecanoate (n-C14:0) [extraorganism] -> tetradecanoate (n-C14:0) [periplasm]
   Genes: fadL

38. Tetradecenoate transport via facilitated irreversible diffusion (extracellular to periplasm)
   tetradecenoate (n-C14:1) [extraorganism] -> tetradecenoate (n-C14:1) [periplasm]
   Genes: fadL

39. uridine transport via diffusion (extracellular to periplasm)
   Uridine [extraorganism] <-> Uridine [periplasm]
   Genes: tsx

Subsystem: Transport, Outer Membrane